Oscillatoria-nigro-viridis (paromita98/RECONSTRUCTION-OF-GENOME-SCALE-METABOLIC-MODEL): methylglyoxal degradation VI
Organism: an organism or community that the file does not name
7 reactions and 3 genes.

- NAD + 1,2-Ethanediol <-> H+ + NADH + Glycolaldehyde in the cytosol. 1,2-Ethanediol:NAD+ oxidoreductase (EC 1.1.1.77), encoded by NC_019729_1_6436876_6439458.
- NAD + 1,2-Propanediol <-> H+ + NADH + L-Lactaldehyde in the cytosol. Propane-1,2-diol:NAD+ oxidoreductase (EC 1.1.1.77), encoded by NC_019729_1_6436876_6439458.
- NAD + (2S)-propane-1,2-diol <-> H+ + NADH + L-Lactaldehyde in the cytosol. (S)-Propane-1,2-diol:NAD+ oxidoreductase (EC 1.1.1.77), encoded by NC_019729_1_6436876_6439458.
- NAD + (R)-1,2-Propanediol <-> H+ + NADH + D-Lactaldehyde in the cytosol. (R)-Propane-1,2-diol:NAD+ oxidoreductase (EC 1.1.1.77), encoded by NC_019729_1_6436876_6439458.
- H2O + NAD + D-Lactaldehyde -> 2 H+ + NADH + D-Lactate in the cytosol. (R)-Lactaldehyde:NAD+ 2-oxidoreductase (EC 1.2.1.47), encoded by NC_019729_1_3263747_3262245.
- 2 Cytochrome c3+ + D-Lactate -> 2 H+ + Pyruvate + 2 Cytochrome c2+ in the cytosol. (R)-Lactate:ferricytochrome-c 2-oxidoreductase (EC 1.1.2.4), encoded by NC_019729_1_5627692_5629071.
- NAD + D-Lactaldehyde <-> H+ + NADH + 2-Oxopropanal in the cytosol. (R)-Lactaldehyde:NAD+ oxidoreductase (EC 1.1.1.78), no gene assigned.